Reactions with no subsystem in Symbiobacterium thermophilum IAM 14863 (part 4 of 4)
Subsystem of Symbiobacterium_thermophilum_IAM_14863_SEED_model (yw595/SEED), a genome-scale metabolic model of Symbiobacterium thermophilum IAM 14863. It holds 561 reactions and 273 genes.

411. Cob(1)alamin transport via ABC system (rxn10147), EC 3.6.3.33
   H2O [cytosol] + ATP [cytosol] + Cbl [extracellular] → ADP [cytosol] + Phosphate [cytosol] + H+ [cytosol] + Cbl [cytosol]
   Genes: (peg.1860) or (peg.1863 and peg.1864 and peg.1865)

412. cytochrome oxidase bo3 (ubiquinol-8: 2.5 protons) (rxn10113)
   0.5 O2 [cytosol] + 2.5 H+ [cytosol] + Ubiquinol-8 [cytosol] → H2O [cytosol] + 2.5 H+ [extracellular] + Ubiquinone-8 [cytosol]
   Genes: (peg.2527 and peg.2528 and peg.3047) or (peg.613 and peg.614)

413. Carnitine-ABC transport (rxn05180)
   H2O [cytosol] + ATP [cytosol] + Carnitine [extracellular] → ADP [cytosol] + Phosphate [cytosol] + H+ [cytosol] + Carnitine [cytosol]
   Genes: peg.2519

414. Orthophosphate-ABC transport (rxn05145), EC 3.6.3.27, 3.A.1.7.-, 7.3.2.1
   H2O [cytosol] + ATP [cytosol] + Phosphate [extracellular] ⇌ ADP [cytosol] + 2 Phosphate [cytosol] + H+ [cytosol]
   Genes: (peg.713 and peg.715 and peg.714) or (peg.718 and peg.714) or (peg.728 and peg.730 and peg.731 and peg.729)

415. (2R)-O-phospho-3-sulfolactate sulfo-lyase (rxn07307), EC 4.4.1.19
   (2R)-Phosphosulfolactate ⇌ Phosphoenolpyruvate + Sulfite  (cytosol)
   Genes: peg.2533

416. Phosphoenolpyruvate:UDP-N-acetyl-D-glucosamine (rxn00461), EC 2.5.1.7
   UDP-N-acetylglucosamine + Phosphoenolpyruvate ⇌ Phosphate + H+ + UDP-N-acetylglucosamine enolpyruvate  (cytosol)
   Genes: (peg.2789) or (peg.3172)

417. UDP-N-acetylmuramate:NADP+ oxidoreductase (rxn02285), EC 1.1.1.158, 1.3.1.98
   NADPH + H+ + UDP-N-acetylglucosamine enolpyruvate → NADP + UDP-MurNAc  (cytosol)
   Genes: (peg.1164) or (peg.662)

418. 3-Oxooctodecanoyl-ACP:malonyl-[acyl-carrier-protein] C-acyltransferase (decarboxylating) (rxn05460), EC 2.3.1.0
   H+ + hexadecanoyl-acp + Malonyl-acyl-carrierprotein- → CO2 + ACP + 3-Oxooctodecanoyl-ACP  (cytosol)
   Genes: (peg.1389 and peg.920) or (peg.2110 and peg.920) or (peg.774 and peg.920)

419. 3-Hydroxyoctodecanoyl-ACP:NADP+ oxidoreductase (rxn05461), EC 1.1.1.0
   NADPH + H+ + 3-Oxooctodecanoyl-ACP ⇌ NADP + 3-Hydroxyoctodecanoyl-ACP  (cytosol)
   Genes: (peg.1392) or (peg.1920) or (peg.771) or (peg.928)

420. trans-Octodec-2-enoyl-ACP hydro-lyase (rxn05462), EC 4.2.1.0
   3-Hydroxyoctodecanoyl-ACP ⇌ H2O + trans-Octodec-2-enoyl-ACP  (cytosol)
   Genes: peg.115

421. Octodecanoyl-ACP:NADP+ oxidoreductase (A-specific) (rxn05463), EC 1.3.1.0
   NADPH + H+ + trans-Octodec-2-enoyl-ACP → NADP + Octodecanoyl-ACP  (cytosol)
   Genes: peg.551

422. trans-Octodec-2-enoyl-ACP:NAD+ oxidoreductase (A-specific) (rxn05464), EC 1.3.1.0
   NADH + H+ + trans-Octodec-2-enoyl-ACP → NAD + Octodecanoyl-ACP  (cytosol)
   Genes: peg.2801

423. iron (II) transport via ABC system (rxn05555)
   H2O [cytosol] + ATP [cytosol] + Fe2+ [extracellular] → ADP [cytosol] + Phosphate [cytosol] + H+ [cytosol] + Fe2+ [cytosol]
   Genes: peg.2063

424. (S)-3-Hydroxytetradecanoyl-CoA hydro-lyase (rxn03241), EC 4.2.1.17
   (S)-3-Hydroxytetradecanoyl-CoA ⇌ H2O + (2E)-Tetradecenoyl-CoA  (cytosol)
   Genes: peg.210

425. acyl-CoA dehydrogenase (tetradecanoyl-CoA) (rxn10014), EC 1.3.99.3
   NADH + H+ + (2E)-Tetradecenoyl-CoA → NAD + Myristoyl-CoA  (cytosol)
   Genes: peg.2883

426. Dipeptide transport via ABC system (gly-met) (rxn05535), EC 3.6.3.23, 3.A.1.5.-
   H2O [cytosol] + ATP [cytosol] + Gly-Met [extracellular] → ADP [cytosol] + Phosphate [cytosol] + H+ [cytosol] + Gly-Met [cytosol]
   Genes: (peg.2223) or (peg.2699)

427. arsenite transporter via uniport (rxn05507)
   Arsenite [cytosol] ⇌ Arsenite [extracellular]
   Genes: peg.857

428. Gly-Try ABC transporters (rxn12851), EC 3.A.1.5.-
   H2O [cytosol] + ATP [cytosol] + Gly-Tyr [extracellular] → ADP [cytosol] + Phosphate [cytosol] + Gly-Tyr [cytosol]
   Genes: (peg.2223) or (peg.2699)

429. UDP-N-acetyl-D-glucosamine 4-epimerase (rxn00295), EC 5.1.3.7
   UDP-N-acetylglucosamine ⇌ UDP-N-acetyl-D-galactosamine  (cytosol)
   Genes: (peg.1315) or (peg.2694)

430. (S)-Hydroxyhexanoyl-CoA:NAD+ oxidoreductase (rxn03249), EC 1.1.1.35
   NAD + (S)-Hydroxyhexanoyl-CoA ⇌ NADH + H+ + 3-Oxohexanoyl-CoA  (cytosol)
   Genes: (peg.211) or (peg.2885)

431. NADH dehydrogenase (ubiquinone-8 & 3.5 protons) (rxn10122), EC 1.6.5.3
   NADH [cytosol] + 4.5 H+ [cytosol] + Ubiquinone-8 [cytosol] ⇌ NAD [cytosol] + 3.5 H+ [extracellular] + Ubiquinol-8 [cytosol]
   Genes: (peg.2974) or (peg.3078)

432. LYSt3r (rxn05305)
   L-Lysine [cytosol] + H+ [extracellular] ⇌ L-Lysine [extracellular] + H+ [cytosol]
   Genes: peg.2617

433. FACOAL140(ISO) (rxn05247), EC 6.2.1.3
   ATP + CoA + H+ + fa1 → PPi + AMP + fa1coa  (cytosol)
   Genes: (peg.2889) or (peg.590) or (peg.764)

434. Dipeptide transport via ABC system (ala-his) (rxn05543), EC 3.6.3.23, 3.A.1.5.-
   H2O [cytosol] + ATP [cytosol] + Ala-His [extracellular] → ADP [cytosol] + Phosphate [cytosol] + H+ [cytosol] + Ala-His [cytosol]
   Genes: (peg.2223) or (peg.2699)

435. 2-oxoglutarate transport in via proton symport (rxn05493), EC 2.A.1.6.-
   2-Oxoglutarate [extracellular] + H+ [extracellular] ⇌ 2-Oxoglutarate [cytosol] + H+ [cytosol]
   Genes: peg.2526

436. Biotin ABC transporter (rxn05223)
   H2O [cytosol] + ATP [cytosol] + BIOT [extracellular] → ADP [cytosol] + Phosphate [cytosol] + H+ [cytosol] + BIOT [cytosol]
   Genes: peg.1348

437. NADH dehydrogenase (ubiquinone-8 ) (rxn08975), EC 1.6.5.2, 1.6.5.3, 1.6.5.9
   NADH + H+ + Ubiquinone-8 → NAD + Ubiquinol-8  (cytosol)
   Genes: peg.924

438. anteisopentadecanoyl-lipoteichoic acid synthesis (n=24), linked, N-acetylglucosamine substituted (rxn10314), EC 2.7.8.-
   24 UDP-N-acetylglucosamine + Anteisopentadecanoyllipoteichoic acid (n=24), linked, unsubstituted ⇌ 24 UDP + Anteisopentadecanoyllipoteichoic acid (n=24), linked, N-acetyl-D-glucosamine  (cytosol)
   Genes: peg.78

439. Dipeptide transport via ABC system (gly-glu) (rxn05534)
   H2O [cytosol] + ATP [cytosol] + gly-glu-L [extracellular] → ADP [cytosol] + Phosphate [cytosol] + H+ [cytosol] + gly-glu-L [cytosol]
   Genes: (peg.2223) or (peg.2699)

440. Spermidine-ABC transport (rxn05175), EC 3.6.3.31
   H2O [cytosol] + ATP [cytosol] + Spermidine [extracellular] → ADP [cytosol] + Phosphate [cytosol] + H+ [cytosol] + Spermidine [cytosol]
   Genes: peg.446 and peg.447 and peg.448 and peg.449

441. (S)-3-Hydroxyhexadecanoyl-CoA hydro-lyase (rxn03240), EC 4.2.1.17
   (S)-3-Hydroxyhexadecanoyl-CoA ⇌ H2O + (2E)-Hexadecenoyl-CoA  (cytosol)
   Genes: peg.210

442. acyl-CoA dehydrogenase (hexadecanoyl-CoA) (rxn05732), EC 1.3.99.3
   NADH + H+ + (2E)-Hexadecenoyl-CoA → NAD + Palmitoyl-CoA  (cytosol)
   Genes: peg.2883

443. formate transport in via proton symport (rxn05559)
   Formate [extracellular] + H+ [extracellular] ⇌ Formate [cytosol] + H+ [cytosol]
   Genes: peg.3165

444. formate dehydrogenase (quinone-8: 2 protons) (rxn10114), EC 1.2.2.1
   Formate [cytosol] + 3 H+ [cytosol] + Ubiquinone-8 [cytosol] → CO2 [cytosol] + 2 H+ [extracellular] + Ubiquinol-8 [cytosol]
   Genes: (peg.108 and peg.109) or (peg.2490 and peg.3210) or (peg.2971 and peg.2972 and peg.3209)

445. Gly-Leu ABC transporters (rxn12849), EC 3.A.1.5.-
   H2O [cytosol] + ATP [cytosol] + Gly-Leu [extracellular] → ADP [cytosol] + Phosphate [cytosol] + Gly-Leu [cytosol]
   Genes: (peg.2223) or (peg.2699)

446. (R)-3-Hydroxybutanoate:NAD+ oxidoreductase (rxn00992), EC 1.1.1.30
   NAD + (R)-3-Hydroxybutanoate ⇌ NADH + H+ + Acetoacetate  (cytosol)
   Genes: peg.2212

447. Urea-1-carboxylate amidohydrolase (rxn00002), EC 3.5.1.54
   H2O + 3 H+ + Allophanate → 2 CO2 + 2 NH3  (cytosol)
   Genes: peg.359

448. NAD kinase (dTTP) (rxn10060), EC 2.7.1.23
   NAD + TTP ⇌ NADP + dTDP  (cytosol)
   Genes: peg.1772

449. Manganese-ABC transport (rxn05149), EC 3.6.3.35, 3.A.1.15.-, 7.2.2.c
   H2O [cytosol] + ATP [cytosol] + Mn2+ [extracellular] → ADP [cytosol] + Phosphate [cytosol] + Mn2+ [cytosol] + H+ [cytosol]
   Genes: peg.1447 and peg.1448 and peg.1449 and peg.1450

450. Butanoyl-CoA:oxygen 2-oxidoreductase (rxn00872), EC 1.3.3.6
   FAD + Butyryl-CoA ⇌ Crotonyl-CoA + FADH2  (cytosol)
   Genes: peg.1511

451. molybdate transport via ABC system (rxn05619), EC 3.6.3.29, 3.A.1.8.-
   H2O [cytosol] + ATP [cytosol] + Molybdate [extracellular] → ADP [cytosol] + Phosphate [cytosol] + H+ [cytosol] + Molybdate [cytosol]
   Genes: peg.955 and peg.956

452. Lead (Pb+2) ABC transporter (rxn10344)
   H2O [cytosol] + ATP [cytosol] + Pb [cytosol] → ADP [cytosol] + Phosphate [cytosol] + H+ [cytosol] + Pb [extracellular]
   Genes: peg.2750

453. (S)-3-Hydroxyhexadecanoyl-CoA:NAD+ oxidoreductase (rxn03239), EC 1.1.1.35
   NAD + (S)-3-Hydroxyhexadecanoyl-CoA ⇌ NADH + H+ + 3-Oxopalmitoyl-CoA  (cytosol)
   Genes: (peg.211) or (peg.2885)

454. Dipeptide transport via ABC system (ala-asp) (rxn05533), EC 3.6.3.23, 3.A.1.5.-
   H2O [cytosol] + ATP [cytosol] + ala-L-asp-L [extracellular] → ADP [cytosol] + Phosphate [cytosol] + H+ [cytosol] + ala-L-asp-L [cytosol]
   Genes: (peg.2223) or (peg.2699)

455. (R,R)-Tartrate carboxy-lyase (rxn01285), EC 4.1.1.73
   H+ + Tartrate → CO2 + Glycerate  (cytosol)
   Genes: peg.2251

456. Zinc-ABC transport (rxn05150), EC 3.A.1.15.-, 7.2.2.s
   H2O [cytosol] + ATP [cytosol] + Zn2+ [extracellular] → ADP [cytosol] + Phosphate [cytosol] + Zn2+ [cytosol] + H+ [cytosol]
   Genes: peg.1813 and peg.1814 and peg.1815

457. carbamate hydro-lyase (rxn05063), EC 4.2.1.104
   H2O + Cyanate → Carbamate  (cytosol)
   Genes: peg.22

458. carbamate hydro-lyase (rxn05064), EC 4.2.1.104
   2 H+ + Carbamate ⇌ CO2 + NH3  (cytosol)
   Genes: none (spontaneous)

459. sn-Glycerol ABC transport (rxn05158), EC 3.6.3.20, 7.6.2.j
   H2O [cytosol] + ATP [cytosol] + Glycerol-3-phosphate [extracellular] → ADP [cytosol] + Phosphate [cytosol] + H+ [cytosol] + Glycerol-3-phosphate [cytosol]
   Genes: (peg.1719) or (peg.2100 and peg.2101 and peg.2102)

460. isohexadecanoyl-lipoteichoic acid synthesis (n=24), linked, N-acetylglucosamine substituted (rxn10315), EC 2.7.8.-
   24 UDP-N-acetylglucosamine + Isohexadecanoyllipoteichoic acid (n=24), linked, unsubstituted ⇌ 24 UDP + Isohexadecanoyllipoteichoic acid (n=24), linked, N-acetyl-D-glucosamine  (cytosol)
   Genes: peg.78

461. ATP:nicotinamide-nucleotide adenylyltransferase (rxn00105), EC 2.7.7.18
   ATP + Nicotinamide ribonucleotide ⇌ NAD + PPi  (cytosol)
   Genes: peg.414

462. FACOAL160(ISO) (rxn05250), EC 6.2.1.3
   ATP + CoA + H+ + fa6 → PPi + AMP + fa6coa  (cytosol)
   Genes: (peg.2889) or (peg.590) or (peg.764)

463. potassium transport out via proton antiport (rxn05596), EC 2.A.37.-.-
   H+ [extracellular] + K+ [cytosol] ⇌ H+ [cytosol] + K+ [extracellular]
   Genes: (peg.1051 and peg.1052 and peg.1053) or (peg.2716)

464. (S)-Hydroxyoctanoyl-CoA:NAD+ oxidoreductase (rxn03246), EC 1.1.1.35
   NAD + (S)-Hydroxyoctanoyl-CoA ⇌ NADH + H+ + 3-Oxooctanoyl-CoA  (cytosol)
   Genes: (peg.211) or (peg.2885)

465. FACOAL150(anteiso) (rxn05248), EC 6.2.1.3
   ATP + CoA + H+ + fa4 → PPi + AMP + fa4coa  (cytosol)
   Genes: (peg.2889) or (peg.590) or (peg.764)

466. (S)-3-hydroxyacyl-CoA:NAD+ oxidoreductase (rxn04750), EC 1.1.1.35
   NAD + (3S)-3-Hydroxyadipyl-CoA ⇌ NADH + H+ + 3-Oxoadipyl-CoA  (cytosol)
   Genes: (peg.211) or (peg.2885)

467. (S)-3-Hydroxydodecanoyl-CoA:NAD+ oxidoreductase (rxn03242), EC 1.1.1.35
   NAD + (S)-3-Hydroxydodecanoyl-CoA ⇌ NADH + H+ + 3-Oxododecanoyl-CoA  (cytosol)
   Genes: (peg.211) or (peg.2885)

468. Dipeptide transport via ABC system (cgly) (rxn05539), EC 3.6.3.23, 3.A.1.5.-
   H2O [cytosol] + ATP [cytosol] + Cys-Gly [extracellular] → ADP [cytosol] + Phosphate [cytosol] + H+ [cytosol] + Cys-Gly [cytosol]
   Genes: (peg.2223) or (peg.2699)

469. Gly-Phe ABC transporters (rxn12850), EC 3.A.1.5.-
   H2O [cytosol] + ATP [cytosol] + Gly-Phe [extracellular] → ADP [cytosol] + Phosphate [cytosol] + Gly-Phe [cytosol]
   Genes: (peg.2223) or (peg.2699)

470. Choline-ABC transport (rxn05159)
   H2O [cytosol] + ATP [cytosol] + Choline [extracellular] → ADP [cytosol] + Phosphate [cytosol] + H+ [cytosol] + Choline [cytosol]
   Genes: peg.2519 and peg.2520

471. Arsenate transporter (rxn05506)
   Arsenate [cytosol] → Arsenate [extracellular]
   Genes: peg.857

472. tartrate dehydrogenase (rxn04143), EC 1.1.1.93
   NAD + Tartrate ⇌ NADH + H+ + Oxaloglycolate  (cytosol)
   Genes: peg.2251

473. meso-Tartaric acid:NAD+ oxidoreductase (rxn01847), EC 1.1.1.93
   NAD + meso-Tartrate ⇌ NADH + H+ + Oxaloglycolate  (cytosol)
   Genes: peg.2251

474. palmitoyl-lipoteichoic acid synthesis (n=24), linked, N-acetylglucosamine substituted (rxn10307), EC 2.7.8.-
   24 UDP-N-acetylglucosamine + Palmitoyllipoteichoic acid (n=24), linked, unsubstituted ⇌ 24 UDP + Palmitoyllipoteichoic acid (n=24), linked, N-acetyl-D-glucosamine  (cytosol)
   Genes: peg.78

475. heptosyltransferase IV (LPS core synthesis) (rxn08713), EC 2.4.1.56
   ADP-L-glycero-D-manno-heptose + glucosyl-glucosyl-galactosyl-glucosyl-inner core oligosaccharide lipid A ⇌ ADP + core oligosaccharide lipid A  (cytosol)
   Genes: peg.745

476. myristoyl-lipoteichoic acid synthesis (n=24), linked, N-acetylglucosamine substituted (rxn10308), EC 2.7.8.-
   24 UDP-N-acetylglucosamine + Myristoyllipoteichoic acid (n=24), linked, unsubstituted ⇌ 24 UDP + Myristoyllipoteichoic acid (n=24), linked, N-acetyl-D-glucosamine  (cytosol)
   Genes: peg.78

477. FACOAL150(ISO) (rxn05249), EC 6.2.1.3
   ATP + CoA + H+ + fa3 → PPi + AMP + fa3coa  (cytosol)
   Genes: (peg.2889) or (peg.590) or (peg.764)

478. (S)-3-Hydroxydodecanoyl-CoA hydro-lyase (rxn02911), EC 4.2.1.17
   (S)-3-Hydroxydodecanoyl-CoA ⇌ H2O + (2E)-Dodecenoyl-CoA  (cytosol)
   Genes: peg.210

479. acyl-CoA dehydrogenase (dodecanoyl-CoA) (rxn10013), EC 1.3.99.3
   NADH + H+ + (2E)-Dodecenoyl-CoA → NAD + Lauroyl-CoA  (cytosol)
   Genes: peg.2883

480. Choline ABC transport (rxn05184)
   H2O [cytosol] + ATP [cytosol] + Choline sulfate [extracellular] → ADP [cytosol] + Phosphate [cytosol] + H+ [cytosol] + Choline sulfate [cytosol]
   Genes: peg.2519 and peg.2520

481. Putrescine-ABC transport (rxn05163), EC 3.6.3.31
   H2O [cytosol] + ATP [cytosol] + Putrescine [extracellular] → ADP [cytosol] + Phosphate [cytosol] + H+ [cytosol] + Putrescine [cytosol]
   Genes: peg.446 and peg.447 and peg.448 and peg.449

482. Cobalamin uptake in via ABC transport (rxn05515), EC 3.6.3.33
   H2O [cytosol] + ATP [cytosol] + Vitamin B12r [extracellular] → ADP [cytosol] + Phosphate [cytosol] + H+ [cytosol] + Vitamin B12r [cytosol]
   Genes: (peg.1860) or (peg.1863 and peg.1864 and peg.1865)

483. (S)-Hydroxyoctanoyl-CoA hydro-lyase (rxn03247), EC 4.2.1.17
   (S)-Hydroxyoctanoyl-CoA ⇌ H2O + (2E)-Octenoyl-CoA  (cytosol)
   Genes: peg.210

484. acyl-CoA dehydrogenase (octanoyl-CoA) (rxn10011), EC 1.3.99.3
   NADH + H+ + (2E)-Octenoyl-CoA → NAD + Octanoyl-CoA  (cytosol)
   Genes: peg.2883

485. (S)-Dihydroorotate:oxygen oxidoreductase (rxn01360), EC 1.3.3.1
   O2 + S-Dihydroorotate → H2O2 + Orotate  (cytosol)
   Genes: peg.1212 and peg.1213

486. trans,trans-Farnesyl-diphosphate:isopentenyl-diphosphate (rxn01486), EC 2.5.1.29
   Isopentenyldiphosphate + Farnesyldiphosphate → PPi + Geranylgeranyl diphosphate  (cytosol)
   Genes: (peg.1779) or (peg.867)

487. GGTT (rxn05287), EC 2.5.1.81
   Isopentenyldiphosphate + Geranylgeranyl diphosphate → PPi + pendp  (cytosol)
   Genes: (peg.1779) or (peg.867)

488. PPTT (rxn03892), EC 2.5.1.33
   Isopentenyldiphosphate + pendp → PPi + all-trans-Hexaprenyl diphosphate  (cytosol)
   Genes: (peg.1779) or (peg.867)

489. trans-hexaprenyltranstransferase (rxn03891), EC 2.5.1.30
   Isopentenyldiphosphate + all-trans-Hexaprenyl diphosphate → PPi + all-trans-Heptaprenyl diphosphate  (cytosol)
   Genes: (peg.1779) or (peg.867)

490. rxn12008, EC 2.5.1.-
   Isopentenyldiphosphate + all-trans-Heptaprenyl diphosphate → PPi + Farnesylfarnesylgeraniol  (cytosol)
   Genes: peg.1779

491. 1,4-dihydroxy-2-naphthoate octaprenyltransferase (rxn08333), EC 2.5.1.74
   H+ + 1-4-Dihydroxy-2-naphthoate + Farnesylfarnesylgeraniol → CO2 + PPi + 2-Demethylmenaquinol 8  (cytosol)
   Genes: peg.1027

492. (S)-3-Hydroxytetradecanoyl-CoA:NAD+ oxidoreductase (rxn06777), EC 1.1.1.35
   NAD + (S)-3-Hydroxytetradecanoyl-CoA ⇌ NADH + H+ + 3-Oxotetradecanoyl-CoA  (cytosol)
   Genes: (peg.211) or (peg.2885)

493. Dipeptide transport via ABC system (ala-thr) (rxn05545), EC 3.A.1.5.-
   H2O [cytosol] + ATP [cytosol] + ala-L-Thr-L [extracellular] → ADP [cytosol] + Phosphate [cytosol] + H+ [cytosol] + ala-L-Thr-L [cytosol]
   Genes: (peg.2223) or (peg.2699)

494. XMP:pyrophosphate phosphoribosyltransferase (rxn01544), EC 2.4.2.8
   PRPP + XAN → PPi + XMP  (cytosol)
   Genes: peg.477

495. adenylate kinase (Inorganic triphosphate) (rxn10052), EC 2.7.4.3
   AMP + H+ + Triphosphate ⇌ ADP + PPi  (cytosol)
   Genes: peg.2926

496. D-Methionine-ABC transport (rxn05183), EC 7.4.2.j
   H2O [cytosol] + ATP [cytosol] + D-Methionine [extracellular] → ADP [cytosol] + Phosphate [cytosol] + H+ [cytosol] + D-Methionine [cytosol]
   Genes: peg.820 and peg.250 and peg.249 and peg.251

497. Dipeptide transport via ABC system (ala-glu) (rxn05541), EC 3.A.1.5.-
   H2O [cytosol] + ATP [cytosol] + ala-L-glu-L [extracellular] → ADP [cytosol] + Phosphate [cytosol] + H+ [cytosol] + ala-L-glu-L [cytosol]
   Genes: (peg.2223) or (peg.2699)

498. Dipeptide transport via ABC system (gly-gln) (rxn05547), EC 3.6.3.23, 3.A.1.5.-
   H2O [cytosol] + ATP [cytosol] + Gly-Gln [extracellular] → ADP [cytosol] + Phosphate [cytosol] + H+ [cytosol] + Gly-Gln [cytosol]
   Genes: (peg.2223) or (peg.2699)

499. Dipeptide transport via ABC system (gly-pro-L) (rxn05538), EC 3.A.1.5.-
   H2O [cytosol] + ATP [cytosol] + gly-pro-L [extracellular] → ADP [cytosol] + Phosphate [cytosol] + H+ [cytosol] + gly-pro-L [cytosol]
   Genes: (peg.2223) or (peg.2699)

500. aminopeptidase (rxn12638)
   H2O + gly-pro-L → Glycine + H+ + L-Proline  (cytosol)
   Genes: (peg.1711) or (peg.1799) or (peg.2465)

501. L-Methionine ABC transport (rxn05219), EC 3.6.3.22
   H2O [cytosol] + ATP [cytosol] + L-Methionine [extracellular] → ADP [cytosol] + Phosphate [cytosol] + L-Methionine [cytosol] + H+ [cytosol]
   Genes: peg.820 and peg.250 and peg.249 and peg.251

502. ITP:cytidine 5'-phosphotransferase (rxn00707), EC 2.7.1.48
   ITP + Cytidine ⇌ CMP + IDP  (cytosol)
   Genes: peg.1606

503. Nitrate-ABC transport (rxn05171), EC 3.6.3.26, 7.3.2.e
   H2O [cytosol] + ATP [cytosol] + Nitrate [extracellular] → ADP [cytosol] + Phosphate [cytosol] + H+ [cytosol] + Nitrate [cytosol]
   Genes: peg.1592

504. hydrogenase (ubiquinone-8: 2 protons) (rxn10118), EC 1.18.99.1
   2 H+ [cytosol] + H2 [cytosol] + Ubiquinone-8 [cytosol] → 2 H+ [extracellular] + Ubiquinol-8 [cytosol]
   Genes: peg.613

505. isotetradecanoyl-lipoteichoic acid synthesis (n=24), linked, N-acetylglucosamine substituted (rxn10312), EC 2.7.8.-
   24 UDP-N-acetylglucosamine + Isotetradecanoyllipoteichoic acid (n=24), linked, unsubstituted ⇌ 24 UDP + Isotetradecanoyllipoteichoic acid (n=24), linked, N-acetyl-D-glucosamine  (cytosol)
   Genes: peg.78

506. Dipeptide transport via ABC system (gly-asn) (rxn05546), EC 3.A.1.5.-
   H2O [cytosol] + ATP [cytosol] + gly-asn-L [extracellular] → ADP [cytosol] + Phosphate [cytosol] + H+ [cytosol] + gly-asn-L [cytosol]
   Genes: (peg.2223) or (peg.2699)

507. Pyrophosphate phosphohydrolase (rxn00001), EC 3.6.1.1
   H2O + PPi → 2 Phosphate + 2 H+  (cytosol)
   Genes: (peg.3012) or (peg.318)

508. isopentadecanoyl-lipoteichoic acid synthesis (n=24), linked, N-acetylglucosamine substituted (rxn10313), EC 2.7.8.-
   24 UDP-N-acetylglucosamine + Isopentadecanoyllipoteichoic acid (n=24), linked, unsubstituted ⇌ 24 UDP + Isopentadecanoyllipoteichoic acid (n=24), linked, N-acetyl-D-glucosamine  (cytosol)
   Genes: peg.78

509. (S)-Hydroxydecanoyl-CoA:NAD+ oxidoreductase (rxn03244), EC 1.1.1.35
   NAD + (S)-Hydroxydecanoyl-CoA ⇌ NADH + H+ + 3-Oxodecanoyl-CoA  (cytosol)
   Genes: (peg.211) or (peg.2885)

510. FACOAL170(anteiso) (rxn05251), EC 6.2.1.3
   ATP + CoA + H+ + fa12 → PPi + AMP + fa12coa  (cytosol)
   Genes: (peg.2889) or (peg.590) or (peg.764)

511. cadmium transport out via ABC system (rxn05516), EC 3.6.3.3, 3.6.3.46, 3.A.3.-.-
   H2O [cytosol] + ATP [cytosol] + Cd2+ [cytosol] → ADP [cytosol] + Phosphate [cytosol] + H+ [cytosol] + Cd2+ [extracellular]
   Genes: peg.2750

512. Taurine-ABC transport (rxn05172), EC 3.6.3.36, 3.A.1.17.-
   H2O [cytosol] + ATP [cytosol] + Taurine [extracellular] → ADP [cytosol] + Phosphate [cytosol] + H+ [cytosol] + Taurine [cytosol]
   Genes: peg.1592

513. (R,R)-Tartrate hydro-lyase (rxn00245), EC 4.2.1.81
   Tartrate → H2O + Oxaloacetate  (cytosol)
   Genes: peg.2425 and peg.2426

514. Dipeptide transport via ABC system (ala-gln) (rxn05540), EC 3.6.3.23, 3.A.1.5.-
   H2O [cytosol] + ATP [cytosol] + Ala-Gln [extracellular] → ADP [cytosol] + Phosphate [cytosol] + H+ [cytosol] + Ala-Gln [cytosol]
   Genes: (peg.2223) or (peg.2699)

515. D-AlanineD-Alanine ligase (ADP-forming) (rxn00851), EC 6.3.2.4
   ATP + 2 D-Alanine → ADP + Phosphate + H+ + Ala-Ala  (cytosol)
   Genes: peg.488

516. UDP-N-acetylmuramoyl-L-alanyl-D-glutamyl-meso-2,6- (rxn03164), EC 6.3.2.15
   ATP + Ala-Ala + UDP-N-acetylmuramoyl-L-alanyl-D-gamma-glutamyl-meso-2-6-diaminopimelate → ADP + Phosphate + H+ + UDP-N-acetylmuramoyl-L-alanyl-D-glutamyl-6-carboxy-L-lysyl-D-alanyl- D-alanine  (cytosol)
   Genes: peg.1160

517. dihydoorotic acid dehydrogenase (quinone8) (rxn08335), EC 1.3.3.1, 1.3.5.2
   S-Dihydroorotate + Ubiquinone-8 → Orotate + Ubiquinol-8  (cytosol)
   Genes: peg.1212 and peg.1213

518. riboflavin transport in/out via proton symport (rxn05645)
   H+ [extracellular] + Riboflavin [extracellular] ⇌ H+ [cytosol] + Riboflavin [cytosol]
   Genes: (peg.2603) or (peg.644)

519. L-Isoleucine-ABC transport (rxn05179), EC 3.6.3.22
   H2O [cytosol] + ATP [cytosol] + L-Isoleucine [extracellular] → ADP [cytosol] + Phosphate [cytosol] + H+ [cytosol] + L-Isoleucine [cytosol]
   Genes: (peg.1554 and peg.1555 and peg.1556 and peg.1557 and peg.1558) or (peg.2114) or (peg.2263 and peg.2264 and peg.2265) or (peg.768) or (peg.786 and peg.787 and peg.788 and peg.789 and peg.790)

520. ATP phosphohydrolase (protein-secreting) (rxn00062), EC 3.6.1.3
   H2O + ATP → ADP + Phosphate + H+  (cytosol)
   Genes: none (spontaneous)

521. 2-Oxo-4-methyl-3-carboxypentanoate decarboxylation (rxn01208)
   H+ + 2-isopropyl-3-oxosuccinate → CO2 + 4MOP  (cytosol)
   Genes: none (spontaneous)

522. rxn04132
   H2O + 5-Hydroxyisourate → CO2 + (R)-Allantoin  (cytosol)
   Genes: none (spontaneous)

523. rxn04133
   H2O + 5-Hydroxyisourate → CO2 + Allantoin  (cytosol)
   Genes: none (spontaneous)

524. H2Ot5 (rxn05319)
   H2O [cytosol] → H2O [extracellular]
   Genes: none (spontaneous)

525. CO2 transport via diffusion (rxn05467)
   CO2 [extracellular] ⇌ CO2 [cytosol]
   Genes: none (spontaneous)

526. O2 transport via diffusion (rxn05468)
   O2 [extracellular] ⇌ O2 [cytosol]
   Genes: none (spontaneous)

527. L-glutamate 5-semialdehyde dehydratase (spontaneous) (rxn02374)
   L-Glutamate5-semialdehyde → H2O + H+ + 1-Pyrroline-5-carboxylate  (cytosol)
   Genes: none (spontaneous)

528. rxn05116
   H+ + 2-Amino-3-oxo-4-phosphonooxybutyrate → CO2 + 3-Amino-2-oxopropyl phosphate  (cytosol)
   Genes: none (spontaneous)

529. rxn03012, EC 3.5.99.-
   L-2-Amino-6-oxopimelate → H2O + H+ + tetrahydrodipicolinate  (cytosol)
   Genes: none (spontaneous)

530. L-2-amino-3-oxobutanoate decarboxylation (spontaneous) (rxn02666)
   H+ + L-2-Amino-acetoacetate → CO2 + Aminoacetone  (cytosol)
   Genes: none (spontaneous)

531. rxn04457
   H+ + 5-Hydroxy-2-oxo-4-ureido-2,5-dihydro-1H-imidazole-5-carboxylate → CO2 + (R)-Allantoin  (cytosol)
   Genes: none (spontaneous)

532. rxn04456, EC 4.1.1.-
   H+ + 5-Hydroxy-2-oxo-4-ureido-2,5-dihydro-1H-imidazole-5-carboxylate → CO2 + Allantoin  (cytosol)
   Genes: none (spontaneous)

533. 2-Aminoadipate 6-semialdehyde (rxn01664), EC 1.4.1.18
   2-Aminoadipate 6-semialdehyde → H2O + H+ + delta1-Piperideine-6-L-carboxylate  (cytosol)
   Genes: none (spontaneous)

534. 6-Amino-2-oxohexanoate cyclation (rxn02916)
   2-Oxo-6-aminocaproate → H2O + H+ + delta1-Piperideine-2-carboxylate  (cytosol)
   Genes: none (spontaneous)

535. Urea transport via facilitate diffusion (rxn05667)
   Urea [extracellular] ⇌ Urea [cytosol]
   Genes: none (spontaneous)

536. sulfate transport in via proton symport (rxn05651), EC 2.A.53.-.-
   Sulfate [extracellular] + H+ [extracellular] ⇌ Sulfate [cytosol] + H+ [cytosol]
   Genes: UNIVERSAL

537. chlorideion transport out via diffusion (rxn10473)
   Cl- [extracellular] ⇌ Cl- [cytosol]
   Genes: UNIVERSAL

538. magnesium transport via ABC system (rxn10571), EC 3.6.3.2, 7.2.2.m
   H2O [cytosol] + ATP [cytosol] + Mg_Mg [extracellular] → ADP [cytosol] + Phosphate [cytosol] + H+ [cytosol] + Mg_Mg [cytosol]
   Genes: UNIVERSAL

539. Fe3+-ABC transport (rxn05195), EC 3.6.3.30, 7.2.2.e
   H2O [cytosol] + ATP [cytosol] + fe3 [extracellular] → ADP [cytosol] + Phosphate [cytosol] + H+ [cytosol] + fe3 [cytosol]
   Genes: UNIVERSAL

540. UTP:alpha-D-glucose-1-phosphate uridylyltransferase (rxn00213), EC 2.7.7.9
   UTP + Glucose-1-phosphate ⇌ PPi + UDP-glucose  (cytosol)
   Genes: GAPFILLING

541. stearoyl-UDP-glucosyltransferase (diglucosyl) (rxn10273)
   UDP-glucose + Monoglucosyl-1,2 distearoylglycerol ⇌ UDP + Diglucosyl-1,2 distearoylglycerol  (cytosol)
   Genes: INITIALGAPFILLING

542. isoheptadecanoyl-UDP-glucosyltransferase (diglucosyl) (rxn10274)
   UDP-glucose + Monoglucosyl-1,2 diisoheptadecanoylglycerol ⇌ UDP + Diglucosyl-1,2 diisoheptadecanoylglycerol  (cytosol)
   Genes: INITIALGAPFILLING

543. anteisoheptadecanoyl-UDP-glucosyltransferase (diglucosyl) (rxn10275)
   UDP-glucose + Monoglucosyl-1,2 dianteisoheptadecanoylglycerol ⇌ UDP + Diglucosyl-1,2 dianteisoheptadecanoylglycerol  (cytosol)
   Genes: INITIALGAPFILLING

544. stearoyl-UDP-glucosyltransferase (monoglucosyl) (rxn10282)
   UDP-glucose + 1,2-Diacyl-sn-glycerol dioctadecanoyl ⇌ UDP + Monoglucosyl-1,2 distearoylglycerol  (cytosol)
   Genes: INITIALGAPFILLING

545. isoheptadecanoyl-UDP-glucosyltransferase (monoglucosyl) (rxn10283)
   UDP-glucose + 1,2-Diisoheptadecanoyl-sn-glycerol ⇌ UDP + Monoglucosyl-1,2 diisoheptadecanoylglycerol  (cytosol)
   Genes: INITIALGAPFILLING

546. anteisoheptadecanoyl-UDP-glucosyltransferase (monoglucosyl) (rxn10284)
   UDP-glucose + 1,2-Dianteisoheptadecanoyl-sn-glycerol ⇌ UDP + Monoglucosyl-1,2 dianteisoheptadecanoylglycerol  (cytosol)
   Genes: INITIALGAPFILLING

547. 5,10-Methylenetetrahydrofolate:3-methyl-2-oxobutanoate (rxn00912), EC 2.1.2.11
   H2O + 3-Methyl-2-oxobutanoate + 5-10-Methylenetetrahydrofolate ⇌ Tetrahydrofolate + 2-Dehydropantoate  (cytosol)
   Genes: GAPFILLING

548. glycolaldehyde:NAD+ oxidoreductase (rxn00979), EC 1.2.1.21
   H2O + NAD + Glycolaldehyde ⇌ NADH + 2 H+ + Glycolate  (cytosol)
   Genes: GAPFILLING

549. (S)-2-Hydroxy-acid:oxygen 2-oxidoreductase (rxn00333), EC 1.1.3.15
   O2 + Glycolate → H2O2 + Glyoxalate  (cytosol)
   Genes: peg.951 and peg.952

550. 2-Amino-4-hydroxy-6-(erythro-1,2,3-trihydroxypropyl) (rxn03167), EC 3.1.3.1
   3 H2O + 7,8-Dihydroneopterin 3'-triphosphate → 3 Phosphate + 3 H+ + Dihydroneopterin  (cytosol)
   Genes: GAPFILLING

551. Adenosyl cobinamide kinase (rxn03536), EC 2.7.1.156
   ATP + Adenosyl cobinamide ⇌ ADP + H+ + Adenosyl cobinamide phosphate  (cytosol)
   Genes: GAPFILLING

552. Adenosyl cobinamide phosphate guanyltransferase (rxn03537), EC 2.7.7.62
   GTP + H+ + Adenosyl cobinamide phosphate ⇌ PPi + Adenosylcobinamide-GDP  (cytosol)
   Genes: INITIALGAPFILLING

553. Cobalt-ABC transport (rxn05166)
   H2O [cytosol] + ATP [cytosol] + Co2+ [extracellular] → ADP [cytosol] + Phosphate [cytosol] + H+ [cytosol] + Co2+ [cytosol]
   Genes: GAPFILLING

554. Thiamine transport in via proton symport (rxn09657)
   H+ [extracellular] + Thiamin [extracellular] → H+ [cytosol] + Thiamin [cytosol]
   Genes: GAPFILLING

555. calcium transport via ABC system (rxn10447), EC 3.6.3.-
   H2O [cytosol] + ATP [cytosol] + Ca2+ [extracellular] → ADP [cytosol] + Phosphate [cytosol] + Ca2+ [cytosol] + H+ [cytosol]
   Genes: GAPFILLING

556. ATP:selenide, water phosphotransferase (rxn02569), EC 2.7.9.3
   H2O + ATP + Selenide ⇌ Phosphate + AMP + 2 H+ + Selenophosphate  (cytosol)
   Genes: peg.3213

557. Coproporphyrinogen:oxygen oxidoreductase(decarboxylating) (rxn02303), EC 1.3.3.3
   O2 + 2 H+ + CoproporphyrinogenIII ⇌ 2 H2O + 2 CO2 + ProtoporphyrinogenIX  (cytosol)
   Genes: peg.461

558. Copper transport via ABC system (rxn10481)
   H2O [cytosol] + ATP [cytosol] + Cu2+ [extracellular] → ADP [cytosol] + Phosphate [cytosol] + Cu2+ [cytosol] + H+ [cytosol]
   Genes: (peg.2506) or (peg.2750)

559. Copper export via ATPase (rxn05528), EC 3.6.3.-, 3.6.3.4, 3.A.3.-.-
   H2O [cytosol] + ATP [cytosol] + Cu2+ [cytosol] → ADP [cytosol] + Phosphate [cytosol] + Cu2+ [extracellular] + H+ [cytosol]
   Genes: (peg.2506) or (peg.2750)

560. D-Ribose ABC transport (rxn05160), EC 3.6.3.17
   H2O [cytosol] + ATP [cytosol] + D-Ribose [extracellular] → ADP [cytosol] + Phosphate [cytosol] + H+ [cytosol] + D-Ribose [cytosol]
   Genes: peg.739

561. D-ribose transport out via ABC system (rxn05644), EC 3.A.1.2.-
   H2O [cytosol] + ATP [cytosol] + D-Ribose [cytosol] → ADP [cytosol] + Phosphate [cytosol] + H+ [cytosol] + D-Ribose [extracellular]
   Genes: peg.739